Metabolic pathways - Paenibacillus xylanexedens (part 4 of 7)
KEGG pathway pxl01100
Organism: Paenibacillus xylanexedens (Prokaryotes > Bacteria > Bacilli > Paenibacillus)
Projected from a reference pathway through KEGG orthologs, so not all of it need apply to this organism.

Purine degradation, xanthine => urea (module M00546, partly present):
Step 3: 5-Hydroxyisourate <=> 5-Hydroxy-2-oxo-4-ureido-2,5-dihydro-1H-imidazole-5-carboxylate. 5-Hydroxyisourate + H2O <=> 5-Hydroxy-2-oxo-4-ureido-2,5-dihydro-1H-imidazole-5-carboxylate (R06601, EC 3.5.2.17). Catalysed by 5-hydroxyisourate hydrolase: BS614_20790.
Step 4: 5-Hydroxy-2-oxo-4-ureido-2,5-dihydro-1H-imidazole-5-carboxylate <=> (S)-Allantoin. 5-Hydroxy-2-oxo-4-ureido-2,5-dihydro-1H-imidazole-5-carboxylate <=> (S)-Allantoin + CO2 (R06604, EC 4.1.1.97). Catalysed by urate oxidase / 2-oxo-4-hydroxy-4-carboxy-5-ureidoimidazoline decarboxylase: BS614_20795.
Step 5: (S)-Allantoin <=> Allantoate. (S)-Allantoin + H2O <=> Allantoate (R02425, EC 3.5.2.5). Catalysed by allantoinase: BS614_20785.
Step 6: Allantoate <=> Urea. Reaction R02422. No gene is listed for this step.

Pimeloyl-ACP biosynthesis, BioC-BioH pathway, malonyl-ACP => pimeloyl-ACP (module M00572, partly present):
Step 1: Malonyl-[acyl-carrier protein] <=> Malonyl-[acp] methyl ester. Reaction R09543. No gene is listed for this step.
Step 2: Malonyl-[acp] methyl ester <=> 3-Ketoglutaryl-[acp] methyl ester. Malonyl-[acp] methyl ester + Malonyl-[acyl-carrier protein] <=> 3-Ketoglutaryl-[acp] methyl ester + CO2 + Acyl-carrier protein (R10115, EC 2.3.1.179). Catalysed by 3-oxoacyl-[acyl-carrier-protein] synthase II: BS614_07960, BS614_08365, BS614_14820.
Step 3: 3-Ketoglutaryl-[acp] methyl ester <=> 3-Hydroxyglutaryl-[acp] methyl ester. 3-Ketoglutaryl-[acp] methyl ester + NADPH + H+ <=> 3-Hydroxyglutaryl-[acp] methyl ester + NADP+ (R10116, EC 1.1.1.100). Catalysed by 3-oxoacyl-[acyl-carrier protein] reductase: BS614_00545, BS614_07970, BS614_09230, BS614_14810, BS614_15340, BS614_18105, BS614_20090, BS614_20410, BS614_27015, fabG.
Step 4: 3-Hydroxyglutaryl-[acp] methyl ester <=> Enoylglutaryl-[acp] methyl ester. 3-Hydroxyglutaryl-[acp] methyl ester <=> Enoylglutaryl-[acp] methyl ester + H2O (R10117, EC 4.2.1.59). Catalysed by 3-hydroxyacyl-[acyl-carrier-protein] dehydratase: BS614_00145.
Step 5: Enoylglutaryl-[acp] methyl ester <=> Glutaryl-[acp] methyl ester. Reaction R10118. No gene is listed for this step.
Step 6: Glutaryl-[acp] methyl ester <=> 3-Ketopimeloyl-[acp] methyl ester. Glutaryl-[acp] methyl ester + Malonyl-[acyl-carrier protein] <=> 3-Ketopimeloyl-[acp] methyl ester + CO2 + Acyl-carrier protein (R10119, EC 2.3.1.179). Catalysed by 3-oxoacyl-[acyl-carrier-protein] synthase II: BS614_07960, BS614_08365, BS614_14820.
Step 7: 3-Ketopimeloyl-[acp] methyl ester <=> 3-Hydroxypimeloyl-[acp] methyl ester. 3-Ketopimeloyl-[acp] methyl ester + NADPH + H+ <=> 3-Hydroxypimeloyl-[acp] methyl ester + NADP+ (R10120, EC 1.1.1.100). Catalysed by 3-oxoacyl-[acyl-carrier protein] reductase: BS614_00545, BS614_07970, BS614_09230, BS614_14810, BS614_15340, BS614_18105, BS614_20090, BS614_20410, BS614_27015, fabG.
Step 8: 3-Hydroxypimeloyl-[acp] methyl ester <=> Enoylpimeloyl-[acp] methyl ester. 3-Hydroxypimeloyl-[acp] methyl ester <=> Enoylpimeloyl-[acp] methyl ester + H2O (R10121, EC 4.2.1.59). Catalysed by 3-hydroxyacyl-[acyl-carrier-protein] dehydratase: BS614_00145.
Step 9: Enoylpimeloyl-[acp] methyl ester <=> Pimeloyl-[acyl-carrier protein] methyl ester. Reaction R10122. No gene is listed for this step.
Step 10: Pimeloyl-[acyl-carrier protein] methyl ester <=> Pimeloyl-[acyl-carrier protein]. Reaction R09725. No gene is listed for this step.

Methylcitrate cycle (module M00982, partly present):
Step 1: Oxaloacetate + Propanoyl-CoA <=> 2-Methylcitrate. 2-Methylcitrate + CoA <=> Propanoyl-CoA + Oxaloacetate + H2O (R00931, EC 2.3.3.5). Catalysed by 2-methylcitrate synthase: BS614_13525.
Step 2: 2-Methylcitrate <=> 2-Methyl-trans-aconitate. Reaction R11263. No gene is listed for this step.
Step 3: 2-Methyl-trans-aconitate <=> (Z)-But-2-ene-1,2,3-tricarboxylate. Reaction R11264. No gene is listed for this step.
Step 4: (Z)-But-2-ene-1,2,3-tricarboxylate <=> (2S,3R)-3-Hydroxybutane-1,2,3-tricarboxylate. (2S,3R)-3-Hydroxybutane-1,2,3-tricarboxylate <=> (Z)-But-2-ene-1,2,3-tricarboxylate + H2O (R04425, EC 4.2.1.99). Catalysed by aconitate hydratase A / 2-methylisocitrate dehydratase: BS614_07015.
Step 5: (2S,3R)-3-Hydroxybutane-1,2,3-tricarboxylate <=> Succinate. Reaction R00409. No gene is listed for this step.
Step 6: Succinate <=> Fumarate. Reaction R02164 (BS614_28105, BS614_28100, BS614_28110), as in step 8 of module M00009.
Step 7: Fumarate <=> (S)-Malate. Reaction R01082 (BS614_20810), as in step 9 of module M00009.
Step 8: (S)-Malate <=> Oxaloacetate. Reaction R00342 (BS614_13535), as in step 10 of module M00009. Alternatively: Reaction R00361 (BS614_02480), as in step 10 of module M00009.

Cysteine biosynthesis, methionine => cysteine (module M00609, partly present):
Step 1: L-Methionine <=> S-Adenosyl-L-methionine. Reaction R00177 (BS614_00080), as in step 1 of module M00034.
Step 2: S-Adenosyl-L-methionine <=> S-Adenosyl-L-homocysteine (R10404, EC 2.1.1.-). Catalysed by putative AdoMet-dependent methyltransferase: BS614_00555.
Step 3: S-Adenosyl-L-homocysteine <=> S-Ribosyl-L-homocysteine. S-Adenosyl-L-homocysteine + H2O <=> S-Ribosyl-L-homocysteine + Adenine (R00194, EC 3.2.2.9). Catalysed by adenosylhomocysteine nucleosidase: BS614_23850.
Step 4: S-Ribosyl-L-homocysteine <=> L-Homocysteine. Reaction R01291. No gene is listed for this step.
Step 5: L-Homocysteine <=> L-Cystathionine. O-Acetyl-L-serine + L-Homocysteine <=> L-Cystathionine + Acetate (R10305, EC 2.5.1.134). Catalysed by cystathionine beta-synthase (O-acetyl-L-serine): BS614_24795.
Step 6: L-Cystathionine <=> L-Cysteine. L-Cystathionine + H2O <=> L-Cysteine + Ammonia + 2-Oxobutanoate (R01001, EC 4.4.1.1). Catalysed by cystathionine gamma-lyase / homocysteine desulfhydrase: BS614_24800.

Glucuronate degradation, glucuronate => pyruvate + glyceraldehyde-3P (module M00061, partly present):
Step 1: D-Glucuronate <=> D-Fructuronate (R01482, EC 5.3.1.12). Catalysed by glucuronate isomerase: BS614_01065.
Step 2: D-Fructuronate <=> D-Mannonate. Reaction R02454. No gene is listed for this step.
Step 3: D-Mannonate <=> 2-Dehydro-3-deoxy-D-gluconate. D-Mannonate <=> 2-Dehydro-3-deoxy-D-gluconate + H2O (R05606, EC 4.2.1.8). Catalysed by mannonate dehydratase: BS614_20465.
Step 4: 2-Dehydro-3-deoxy-D-gluconate <=> 2-Dehydro-3-deoxy-6-phospho-D-gluconate. Reaction R01541 (BS614_26880), as in step 4 of module M00631.
Step 5: 2-Dehydro-3-deoxy-6-phospho-D-gluconate <=> Pyruvate + D-Glyceraldehyde 3-phosphate. Reaction R05605 (BS614_26875, BS614_29295), as in step 5 of module M00631.

Staphyloferrin B biosynthesis, L-serine => staphyloferrin B (module M00875, partly present):
Step 1: L-Serine <=> O-Phospho-L-serine. Reaction R12344. No gene is listed for this step.
Step 2: O-Phospho-L-serine <=> N-[(2S)-2-Amino-2-carboxyethyl]-L-glutamate. Reaction R11705. No gene is listed for this step.
Step 3: N-[(2S)-2-Amino-2-carboxyethyl]-L-glutamate <=> L-2,3-Diaminopropanoate. Reaction R11655. No gene is listed for this step.
Step 4: L-2,3-Diaminopropanoate + Citrate <=> 2-[(L-Alanin-3-ylcarbamoyl)methyl]-2-hydroxybutanedioate. ATP + L-2,3-Diaminopropanoate + Citrate <=> AMP + Diphosphate + 2-[(L-Alanin-3-ylcarbamoyl)methyl]-2-hydroxybutanedioate (R12308, EC 6.3.2.54). Catalysed by L-2,3-diaminopropanoate---citrate ligase: BS614_08680.
Step 5: 2-[(L-Alanin-3-ylcarbamoyl)methyl]-2-hydroxybutanedioate <=> 2-[(2-Aminoethylcarbamoyl)methyl]-2-hydroxybutanedioate. 2-[(L-Alanin-3-ylcarbamoyl)methyl]-2-hydroxybutanedioate <=> 2-[(2-Aminoethylcarbamoyl)methyl]-2-hydroxybutanedioate + CO2 (R12309, EC 4.1.1.117). Catalysed by 2-[(L-alanin-3-ylcarbamoyl)methyl]-2-hydroxybutanedioate decarboxylase: BS614_08695.
Step 6: 2-[(2-Aminoethylcarbamoyl)methyl]-2-hydroxybutanedioate <=> 2-[(L-Alanin-3-ylcarbamoyl)methyl]-3-(2-aminoethylcarbamoyl)-2-hydroxypropanoate. ATP + 2-[(2-Aminoethylcarbamoyl)methyl]-2-hydroxybutanedioate + L-2,3-Diaminopropanoate <=> AMP + Diphosphate + 2-[(L-Alanin-3-ylcarbamoyl)methyl]-3-(2-aminoethylcarbamoyl)-2-hydroxypropanoate (R12311, EC 6.3.2.55). Catalysed by 2-[(L-alanin-3-ylcarbamoyl)methyl]-3-(2-aminoethylcarbamoyl)-2-hydroxypropanoate/diaminobutyryl-citryl-ethanolamine synthase: BS614_08685.
Step 7: 2-[(L-Alanin-3-ylcarbamoyl)methyl]-3-(2-aminoethylcarbamoyl)-2-hydroxypropanoate <=> Staphyloferrin B. ATP + 2-[(L-Alanin-3-ylcarbamoyl)methyl]-3-(2-aminoethylcarbamoyl)-2-hydroxypropanoate + 2-Oxoglutarate <=> AMP + Diphosphate + Staphyloferrin B (R12312, EC 6.3.2.56). Catalysed by staphyloferrin B/achromobactin synthase: BS614_08700.

Menaquinone biosynthesis, futalosine pathway (module M00930, partly present):
Step 1: Chorismate <=> 3-[(1-Carboxyvinyl)oxy]benzoate. Reaction R10666. No gene is listed for this step.
Step 2: 3-[(1-Carboxyvinyl)oxy]benzoate <=> 6-Amino-6-deoxyfutalosine. S-Adenosyl-L-methionine + 3-[(1-Carboxyvinyl)oxy]benzoate + H2O <=> 6-Amino-6-deoxyfutalosine + L-Methionine + HCO3- (R10667, EC 2.5.1.120). Catalysed by aminodeoxyfutalosine synthase: BS614_28400.
Step 3: 6-Amino-6-deoxyfutalosine <=> Futalosine. Reaction R10695. No gene is listed for this step.
Step 4: Futalosine <=> Dehypoxanthine futalosine. Futalosine + H2O <=> Dehypoxanthine futalosine + Hypoxanthine (R08587, EC 3.2.2.26). Catalysed by futalosine hydrolase: BS614_09385.
Step 5: Dehypoxanthine futalosine <=> Cyclic dehypoxanthine futalosine. Dehypoxanthine futalosine + S-Adenosyl-L-methionine <=> Cyclic dehypoxanthine futalosine + 5'-Deoxyadenosine + L-Methionine (R08588, EC 1.21.98.1). Catalysed by cyclic dehypoxanthinyl futalosine synthase: BS614_12915.
Step 6: Cyclic dehypoxanthine futalosine <=> 1,4-Dihydroxy-6-naphthoate. Cyclic dehypoxanthine futalosine <=> 1,4-Dihydroxy-6-naphthoate + Glycerone (R08589, EC 4.1.99.29). Catalysed by 5,8-dihydroxy-2-naphthoate synthase: BS614_09380.

Phenylalanine biosynthesis, chorismate => phenylpyruvate => phenylalanine (module M00024, partly present):
Step 1: Chorismate <=> Prephenate (R01715, EC 5.4.99.5). Catalysed by chorismate mutase: BS614_22530; chorismate mutase: BS614_27265.
Step 2: Prephenate <=> Phenylpyruvate. Prephenate <=> Phenylpyruvate + H2O + CO2 (R01373, EC 4.2.1.51). Catalysed by prephenate dehydratase: BS614_27245.
Step 3: Phenylpyruvate <=> L-Phenylalanine. L-Phenylalanine + 2-Oxoglutarate <=> Phenylpyruvate + L-Glutamate (R00694, EC 2.6.1.9). Catalysed by histidinol-phosphate aminotransferase: BS614_22495.

Tyrosine biosynthesis, chorismate => HPP => tyrosine (module M00025, partly present):
Step 1: Chorismate <=> Prephenate. Reaction R01715 (BS614_22530, BS614_27265), as in step 1 of module M00024.
Step 2: Prephenate <=> 3-(4-Hydroxyphenyl)pyruvate. Prephenate + NAD+ <=> 3-(4-Hydroxyphenyl)pyruvate + CO2 + NADH + H+ (R01728, EC 1.3.1.12). Catalysed by prephenate dehydrogenase: BS614_22490.
Step 3: 3-(4-Hydroxyphenyl)pyruvate <=> L-Tyrosine. L-Tyrosine + 2-Oxoglutarate <=> 3-(4-Hydroxyphenyl)pyruvate + L-Glutamate (R00734, EC 2.6.1.9). Catalysed by histidinol-phosphate aminotransferase: BS614_22495.

C1-unit interconversion, prokaryotes (module M00140, partly present):
Step 1: Tetrahydrofolate <=> 5,10-Methylenetetrahydrofolate. 5,10-Methylenetetrahydrofolate + Glycine + H2O <=> Tetrahydrofolate + L-Serine (R00945, EC 2.1.2.1). Catalysed by glycine hydroxymethyltransferase: BS614_00255, BS614_18500.
Step 2: 5,10-Methylenetetrahydrofolate <=> 5,10-Methenyltetrahydrofolate. 5,10-Methylenetetrahydrofolate + NADP+ <=> 5,10-Methenyltetrahydrofolate + NADPH (R01220, EC 1.5.1.5). Catalysed by methylenetetrahydrofolate dehydrogenase (NADP+) / methenyltetrahydrofolate cyclohydrolase: BS614_23060.
Step 3: 5,10-Methenyltetrahydrofolate <=> 10-Formyltetrahydrofolate. 5,10-Methenyltetrahydrofolate + H2O <=> 10-Formyltetrahydrofolate + H+ (R01655, EC 3.5.4.9). Catalysed by methylenetetrahydrofolate dehydrogenase (NADP+) / methenyltetrahydrofolate cyclohydrolase: BS614_23060.
Step 4: 10-Formyltetrahydrofolate <=> Tetrahydrofolate. Reaction R00943. No gene is listed for this step.

Isoleucine biosynthesis, pyruvate => 2-oxobutanoate (module M00535, partly present):
Step 1: Pyruvate <=> (R)-2-Methylmalate. Reaction R07399. No gene is listed for this step.
Step 2: (R)-2-Methylmalate <=> 2-Methylmaleate. (R)-2-Methylmalate <=> 2-Methylmaleate + H2O (R03896, EC 4.2.1.35). Catalysed by 3-isopropylmalate/(R)-2-methylmalate dehydratase large subunit: BS614_22220; 3-isopropylmalate/(R)-2-methylmalate dehydratase small subunit: BS614_22215.
Step 3: 2-Methylmaleate <=> D-erythro-3-Methylmalate. 2-Methylmaleate + H2O <=> D-erythro-3-Methylmalate (R03898, EC 4.2.1.35). Catalysed by 3-isopropylmalate/(R)-2-methylmalate dehydratase large subunit: BS614_22220; 3-isopropylmalate/(R)-2-methylmalate dehydratase small subunit: BS614_22215.
Step 4: D-erythro-3-Methylmalate <=> 2-Oxobutanoate. 2-Oxobutanoate + CO2 + NADH + H+ <=> D-erythro-3-Methylmalate + NAD+ (R00994, EC 1.1.1.85). Catalysed by 3-isopropylmalate dehydrogenase: BS614_12710.

Betaine degradation, bacteria, betaine => pyruvate (module M00975, partly present):
Step 1: Betaine <=> N,N-Dimethylglycine. Reaction R13016. No gene is listed for this step.
Step 2: N,N-Dimethylglycine <=> Sarcosine. Reaction R01564 or R01565 or R13028. No gene is listed for this step.
Step 3: Sarcosine <=> Glycine. Sarcosine + H2O + Oxygen <=> Glycine + Formaldehyde + Hydrogen peroxide (R00610, EC 1.5.3.1). Catalysed by sarcosine oxidase: BS614_25955.
Step 4: Glycine <=> L-Serine. Reaction R00945 (BS614_00255, BS614_18500), as in step 1 of module M00140.
Step 5: L-Serine <=> Pyruvate. L-Serine <=> Pyruvate + Ammonia (R00220, EC 4.3.1.17, 4.3.1.19). Catalysed by L-serine dehydratase: BS614_05995, BS614_06000; threonine dehydratase: BS614_07360.

Guanine ribonucleotide degradation, GMP => Urate (module M00959, partly present):
Step 1: GMP <=> Guanosine. GMP + H2O <=> Guanosine + Orthophosphate (R01227, EC 3.1.3.5). Catalysed by 5'-nucleotidase: BS614_02655; 5'-nucleotidase / UDP-sugar diphosphatase: BS614_09975.
Step 2: Guanosine <=> Guanine. Guanosine + Orthophosphate <=> Guanine + alpha-D-Ribose 1-phosphate (R02147, EC 2.4.2.1). Catalysed by purine-nucleoside phosphorylase: BS614_10575, BS614_22890, BS614_26400; purine-nucleoside phosphorylase: BS614_20540; purine-nucleoside/S-methyl-5'-thioadenosine phosphorylase / adenosine deaminase: BS614_24410; purine/pyrimidine-nucleoside phosphorylase: BS614_11075.
Step 3: Guanine <=> Xanthine. Reaction R01676. No gene is listed for this step.
Step 4: Xanthine <=> Urate. Reaction R02103 (BS614_20745, BS614_20750, BS614_20740), as in step 7 of module M00958.

Acylglycerol degradation (module M00098, partly present):
Step 1: Triacylglycerol <=> 1,2-Diacyl-sn-glycerol. Triacylglycerol + H2O <=> 1,2-Diacyl-sn-glycerol + Fatty acid (R02250, EC 3.1.1.3). Catalysed by triacylglycerol lipase: BS614_18095.
Step 2: 1,2-Diacyl-sn-glycerol <=> 1-Acylglycerol. 1,2-Diacyl-sn-glycerol + H2O <=> 1-Acylglycerol + Fatty acid (R02687, EC 3.1.1.3). Catalysed by triacylglycerol lipase: BS614_18095.
Step 3: 1-Acylglycerol <=> Glycerol. Reaction R01351. No gene is listed for this step.

Glycogen degradation, glycogen => glucose-6P (module M00855, partly present):
Step 1: Starch <=> D-Glucose 1-phosphate. Starch + Orthophosphate <=> Amylose + D-Glucose 1-phosphate (R02111, EC 2.4.1.1). Catalysed by glycogen phosphorylase: BS614_16600; pullulanase: BS614_26690, BS614_26695.
Step 2: D-Glucose 1-phosphate <=> D-Glucose 6-phosphate (R08639, EC 5.4.2.2). Catalysed by phosphoglucomutase: BS614_00140.

GDP-Man biosynthesis, Fru-6P => GDP-Man (module M01000, partly present):
Step 1: D-Fructose 6-phosphate <=> D-Mannose 6-phosphate. D-Mannose 6-phosphate <=> D-Fructose 6-phosphate (R00772, EC 5.3.1.8). Catalysed by mannose-6-phosphate isomerase: BS614_12580.
Step 2: D-Mannose 6-phosphate <=> D-Mannose 1-phosphate. Reaction R01818. No gene is listed for this step.
Step 3: D-Mannose 1-phosphate <=> GDP-mannose. GTP + D-Mannose 1-phosphate <=> Diphosphate + GDP-mannose (R00885, EC 2.7.7.13). Catalysed by mannose-1-phosphate guanylyltransferase: BS614_10355, BS614_18115.

Further reactions:
* Palmitoyl-CoA <=> trans-Hexadec-2-enoyl-CoA. Palmitoyl-CoA + FAD <=> trans-Hexadec-2-enoyl-CoA + FADH2 (R01279, EC 1.3.8.7). Catalysed by acyl-CoA dehydrogenase: BS614_06295.
* Tetradecanoyl-CoA <=> trans-Tetradec-2-enoyl-CoA. Tetradecanoyl-CoA + FAD <=> trans-Tetradec-2-enoyl-CoA + FADH2 (R03990, EC 1.3.8.7). Catalysed by acyl-CoA dehydrogenase: BS614_06295.
* Lauroyl-CoA <=> 2-trans-Dodecenoyl-CoA. Lauroyl-CoA + FAD <=> 2-trans-Dodecenoyl-CoA + FADH2 (R03857, EC 1.3.8.7). Catalysed by acyl-CoA dehydrogenase: BS614_06295.
* Decanoyl-CoA <=> trans-Dec-2-enoyl-CoA. Decanoyl-CoA + FAD <=> trans-Dec-2-enoyl-CoA + FADH2 (R04754, EC 1.3.8.7). Catalysed by acyl-CoA dehydrogenase: BS614_06295.
* Octanoyl-CoA <=> trans-Oct-2-enoyl-CoA. Octanoyl-CoA + FAD <=> trans-Oct-2-enoyl-CoA + FADH2 (R03777, EC 1.3.8.7). Catalysed by acyl-CoA dehydrogenase: BS614_06295.
* Hexanoyl-CoA <=> trans-Hex-2-enoyl-CoA. Hexanoyl-CoA + FAD <=> trans-Hex-2-enoyl-CoA + FADH2 (R04751, EC 1.3.8.7). Catalysed by acyl-CoA dehydrogenase: BS614_06295.
* Butanoyl-CoA <=> Crotonoyl-CoA. Butanoyl-CoA + FAD <=> FADH2 + Crotonoyl-CoA (R01175, EC 1.3.8.7). Catalysed by acyl-CoA dehydrogenase: BS614_06295.
* Propenoyl-CoA <=> Propanoyl-CoA. Propanoyl-CoA + NADP+ <=> Propenoyl-CoA + NADPH + H+ (R00919, EC 1.3.1.-). Catalysed by acrylyl-CoA reductase (NADPH): BS614_15445.
* trans,trans-Farnesyl diphosphate <=> Presqualene diphosphate. 2 trans,trans-Farnesyl diphosphate <=> Diphosphate + Presqualene diphosphate (R00702, EC 2.5.1.96). Catalysed by 4,4'-diapophytoene synthase: BS614_00350.
* Catechol <=> 2-Hydroxymuconate semialdehyde. Catechol + Oxygen <=> 2-Hydroxymuconate semialdehyde (R00816, EC 1.13.11.2). Catalysed by catechol 2,3-dioxygenase: BS614_10450.
* 2-Hydroxymuconate <=> gamma-Oxalocrotonate (R03966, EC 5.3.2.6). Catalysed by 4-oxalocrotonate tautomerase: BS614_01725, BS614_09205.
* 4-Hydroxy-2-oxopentanoate <=> Pyruvate + Acetaldehyde. Acetaldehyde + Pyruvate <=> 4-Hydroxy-2-oxopentanoate (R00750, EC 4.1.3.39). Catalysed by 4-hydroxy 2-oxovalerate aldolase: BS614_12745.
* Acetaldehyde <=> Acetyl-CoA. Acetaldehyde + CoA + NAD+ <=> Acetyl-CoA + NADH + H+ (R00228, EC 1.2.1.10). Catalysed by acetaldehyde dehydrogenase / alcohol dehydrogenase: BS614_23275.
* 4-Methylcatechol <=> 2-Hydroxy-5-methyl-cis,cis-muconic semialdehyde. 4-Methylcatechol + Oxygen <=> 2-Hydroxy-5-methyl-cis,cis-muconic semialdehyde (R05295, EC 1.13.11.2). Catalysed by catechol 2,3-dioxygenase: BS614_10450.
* 2-Hydroxy-5-methyl-cis,cis-muconate <=> 2-Oxo-5-methyl-cis-muconate (R05389, EC 5.3.2.6). Catalysed by 4-oxalocrotonate tautomerase: BS614_01725, BS614_09205.
* 2-Oxoglutarate <=> L-Glutamate. L-Glutamate + NADP+ + H2O <=> 2-Oxoglutarate + Ammonia + NADPH + H+ (R00248, EC 1.4.1.13, 1.4.1.4). Catalysed by glutamate dehydrogenase (NADP+): BS614_25925; glutamate synthase (NADPH) large chain: BS614_10265; glutamate synthase (NADPH) small chain: BS614_21160.
* Cobalt-factor III <=> Cobalt-precorrin 4. S-Adenosyl-L-methionine + Cobalt-factor III + Reduced acceptor <=> S-Adenosyl-L-homocysteine + Cobalt-precorrin 4 + Acceptor (R11580, EC 2.1.1.272). Catalysed by precorrin-3B C17-methyltransferase / cobalt-factor III methyltransferase: BS614_19985.
* Cobyrinate <=> Cob(II)yrinate a,c diamide. Cobyrinate + 2 L-Glutamine + 2 ATP + 2 H2O <=> Cob(II)yrinate a,c diamide + 2 L-Glutamate + 2 ADP + 2 Orthophosphate (R05815, EC 6.3.5.11). Catalysed by cobyrinic acid a,c-diamide synthase: BS614_00725.
* 15-cis-Phytoene <=> all-trans-Phytofluene. 15-cis-Phytoene + Acceptor <=> all-trans-Phytofluene + Reduced acceptor (R09692, EC 1.3.99.28, 1.3.99.29, 1.3.99.31). Catalysed by phytoene desaturase: BS614_00355.
* all-trans-Phytofluene <=> all-trans-zeta-Carotene. all-trans-Phytofluene + Acceptor <=> all-trans-zeta-Carotene + Reduced acceptor (R04787, EC 1.3.99.28, 1.3.99.29, 1.3.99.31). Catalysed by phytoene desaturase: BS614_00355.
* all-trans-zeta-Carotene <=> all-trans-Neurosporene. all-trans-zeta-Carotene + Reduced acceptor + Oxygen <=> all-trans-Neurosporene + 2 H2O + Acceptor (R04798, EC 1.3.99.26, 1.3.99.28, 1.3.99.31). Catalysed by phytoene desaturase: BS614_00355.
* all-trans-Neurosporene <=> Lycopene. all-trans-Neurosporene + Reduced acceptor + Oxygen <=> Lycopene + Acceptor + 2 H2O (R04800, EC 1.3.99.26, 1.3.99.31). Catalysed by phytoene desaturase: BS614_00355.
* trans-Anhydromevalonate 5-phosphate <=> Isopentenyl phosphate. trans-Anhydromevalonate 5-phosphate <=> Isopentenyl phosphate + CO2 (R12895, EC 4.1.1.126). Catalysed by flavin prenyltransferase: BS614_22560.
* L-2-Aminoadipate <=> 2-Oxoadipate. L-2-Aminoadipate + 2-Oxoglutarate <=> 2-Oxoadipate + L-Glutamate (R01939, EC 2.6.1.39). Catalysed by 2-aminoadipate transaminase: BS614_13080, BS614_18020, BS614_24670.
* Precorrin 3B <=> Precorrin 4. S-Adenosyl-L-methionine + Precorrin 3B <=> S-Adenosyl-L-homocysteine + Precorrin 4 (R05180, EC 2.1.1.131). Catalysed by precorrin-3B C17-methyltransferase / cobalt-factor III methyltransferase: BS614_19985.
* Hydrogenobyrinate <=> Hydrogenobyrinate a,c diamide. Hydrogenobyrinate + 2 L-Glutamine + 2 ATP + 2 H2O <=> Hydrogenobyrinate a,c diamide + 2 Orthophosphate + 2 L-Glutamate + 2 ADP (R05224, EC 6.3.5.9). Catalysed by cobyrinic acid a,c-diamide synthase: BS614_00725.
* D-Glycerate <=> 2-Phospho-D-glycerate. D-Glycerate + ATP <=> 2-Phospho-D-glycerate + ADP (R08572, EC 2.7.1.165). Catalysed by glycerate 2-kinase: BS614_02160.
* 2-Phosphoglycolate <=> Glycolate. 2-Phosphoglycolate + H2O <=> Glycolate + Orthophosphate (R01334, EC 3.1.3.18). Catalysed by phosphoglycolate phosphatase: BS614_02115, BS614_13375, BS614_15730, BS614_26865.
* Glyoxylate + L-Glutamate <=> 2-Oxoglutarate + Glycine. Glycine + 2-Oxoglutarate <=> Glyoxylate + L-Glutamate (R00372, EC 2.6.1.-). Catalysed by 2-aminoadipate transaminase: BS614_13080, BS614_18020, BS614_24670.
* Glyoxylate <=> Glycine. L-Alanine + Glyoxylate <=> Pyruvate + Glycine (R00369, EC 2.6.1.-). Catalysed by 2-aminoadipate transaminase: BS614_13080, BS614_18020, BS614_24670.
* Uridine <=> alpha-D-Ribose 1-phosphate. Uridine + Orthophosphate <=> Uracil + alpha-D-Ribose 1-phosphate (R01876, EC 2.4.2.2, 2.4.2.3). Catalysed by pyrimidine-nucleoside phosphorylase: deoA (BS614_20535); uridine phosphorylase: BS614_05765; purine/pyrimidine-nucleoside phosphorylase: BS614_11075.
* D-Ribulose 1-phosphate <=> Glycerone phosphate. D-Ribulose 1-phosphate <=> Glycerone phosphate + Glycolaldehyde (R12696, EC 4.1.2.17). Catalysed by L-fuculose-phosphate aldolase: BS614_20620.
* Demethylmenaquinol <=> Menaquinol. Demethylmenaquinol + S-Adenosyl-L-methionine <=> Menaquinol + S-Adenosyl-L-homocysteine (R09736, EC 2.1.1.163). Catalysed by demethylmenaquinone methyltransferase / 2-methoxy-6-polyprenyl-1,4-benzoquinol methylase: BS614_22570.
* 4-Hydroxybenzoate + all-trans-Polyprenyl diphosphate <=> 4-Hydroxy-3-polyprenylbenzoate. all-trans-Polyprenyl diphosphate + 4-Hydroxybenzoate <=> 4-Hydroxy-3-polyprenylbenzoate + Diphosphate (R05000, EC 2.5.1.39). Catalysed by 4-hydroxybenzoate polyprenyltransferase: BS614_22565.
* 4-Hydroxy-3-polyprenylbenzoate <=> 2-Polyprenylphenol. 2-Polyprenylphenol + CO2 <=> 4-Hydroxy-3-polyprenylbenzoate (R04985, EC 4.1.1.98). Catalysed by 4-hydroxy-3-polyprenylbenzoate decarboxylase: BS614_16975; flavin prenyltransferase: BS614_22560.
* 2-Methoxy-6-all-trans-polyprenyl-1,4-benzoquinol <=> 5-Methoxy-2-methyl-3-(all-trans-polyprenyl)benzene-1,4-diol. S-Adenosyl-L-methionine + 2-Methoxy-6-all-trans-polyprenyl-1,4-benzoquinol <=> S-Adenosyl-L-homocysteine + 5-Methoxy-2-methyl-3-(all-trans-polyprenyl)benzene-1,4-diol (R09737, EC 2.1.1.201). Catalysed by demethylmenaquinone methyltransferase / 2-methoxy-6-polyprenyl-1,4-benzoquinol methylase: BS614_22570.
* UDP-glucose <=> UDP-glucuronate. UDP-glucose + H2O + 2 NAD+ <=> UDP-glucuronate + 2 NADH + 2 H+ (R00286, EC 1.1.1.22). Catalysed by UDPglucose 6-dehydrogenase: BS614_10360.
* Xylitol <=> D-Xylulose. Xylitol + NAD+ <=> D-Xylulose + NADH + H+ (R01896, EC 1.1.1.14). Catalysed by L-iditol 2-dehydrogenase: BS614_20430, BS614_21625.
* D-Xylulose <=> D-Xylulose 5-phosphate. ATP + D-Xylulose <=> ADP + D-Xylulose 5-phosphate (R01639, EC 2.7.1.17). Catalysed by xylulokinase: BS614_29320.
* N-Succinyl-2-L-amino-6-oxoheptanedioate <=> N-Succinyl-LL-2,6-diaminoheptanedioate. N-Succinyl-LL-2,6-diaminoheptanedioate + 2-Oxoglutarate <=> N-Succinyl-2-L-amino-6-oxoheptanedioate + L-Glutamate (R04475, EC 2.6.1.17). Catalysed by acetylornithine/N-succinyldiaminopimelate aminotransferase: BS614_30670.
* (3S)-3-Hydroxyadipyl-CoA <=> 3-Oxoadipyl-CoA. (3S)-3-Hydroxyadipyl-CoA + NAD+ <=> 3-Oxoadipyl-CoA + NADH + H+ (R06941, EC 1.1.1.157). Catalysed by 3-hydroxybutyryl-CoA dehydrogenase: BS614_22325, BS614_25235, BS614_26230.
* Anthraniloyl-CoA <=> 2-Methylquinolin-4-ol. Anthraniloyl-CoA + 2 Malonyl-CoA <=> 2-Methylquinolin-4-ol + 3 CO2 + 3 CoA (R12049, EC 2.3.1.-). Catalysed by acyl carrier protein: BS614_06275, BS614_07965, BS614_14815.
* Indoleglycerol phosphate <=> Indole. Indoleglycerol phosphate <=> Indole + D-Glyceraldehyde 3-phosphate (R02340, EC 4.2.1.20). Catalysed by tryptophan synthase alpha chain: BS614_22500; tryptophan synthase beta chain: BS614_22505.
* L-2-Amino-6-oxoheptanedioate <=> meso-2,6-Diaminoheptanedioate. meso-2,6-Diaminoheptanedioate + NADP+ + H2O <=> L-2-Amino-6-oxoheptanedioate + Ammonia + NADPH + H+ (R02755, EC 1.4.1.16). Catalysed by diaminopimelate dehydrogenase: BS614_25935.
* Acetate <=> Acetyl-CoA. ATP + Acetate + CoA <=> AMP + Diphosphate + Acetyl-CoA (R00235, EC 6.2.1.1). Catalysed by acetyl-CoA synthetase: BS614_17085, BS614_23840.
* 5,10-Methylenetetrahydrofolate <=> 5-Methyltetrahydrofolate. 5-Methyltetrahydrofolate + NAD+ <=> 5,10-Methylenetetrahydrofolate + NADH + H+ (R07168, EC 1.5.1.54). Catalysed by methionine synthase / methylenetetrahydrofolate reductase (NADH): BS614_23715.
* 2-Oxo-3-hydroxy-4-phosphobutanoate <=> O-Phospho-4-hydroxy-L-threonine. O-Phospho-4-hydroxy-L-threonine + 2-Oxoglutarate <=> 2-Oxo-3-hydroxy-4-phosphobutanoate + L-Glutamate (R05085, EC 2.6.1.52). Catalysed by phosphoserine aminotransferase: BS614_13015.
* Pyridoxine phosphate <=> Pyridoxal phosphate. Pyridoxine phosphate + Oxygen <=> Hydrogen peroxide + Pyridoxal phosphate (R00278, EC 1.4.3.5). Catalysed by pyridoxamine 5'-phosphate oxidase: BS614_11945.
* Thiamin monophosphate <=> Thiamine. Thiamin monophosphate + H2O <=> Thiamine + Orthophosphate (R02135, EC 3.1.3.1, 3.1.3.100). Catalysed by alkaline phosphatase: BS614_19490, BS614_25700; ribosome biogenesis GTPase / thiamine phosphate phosphatase: BS614_15535, BS614_23650.
* Thiamine <=> Thiamin diphosphate. ATP + Thiamine <=> AMP + Thiamin diphosphate (R00619, EC 2.7.6.2). Catalysed by thiamine pyrophosphokinase: BS614_21210.
* 2-trans,6-trans-Farnesal <=> Farnesoic acid. 2-trans,6-trans-Farnesal + NAD+ + H2O <=> Farnesoic acid + NADH + H+ (R08146, EC 1.2.1.3). Catalysed by aldehyde dehydrogenase (NAD+): BS614_15550, BS614_20450, BS614_21400.
* L-Threonine <=> 2-Oxobutanoate. L-Threonine <=> 2-Oxobutanoate + Ammonia (R00996, EC 4.3.1.19). Catalysed by threonine dehydratase: BS614_07360.
* 7,8-Dihydroneopterin 3'-triphosphate <=> 6-Pyruvoyltetrahydropterin. 7,8-Dihydroneopterin 3'-triphosphate <=> 6-Pyruvoyltetrahydropterin + Triphosphate (R04286, EC 4.2.3.12). Catalysed by 6-pyruvoyltetrahydropterin/6-carboxytetrahydropterin synthase: BS614_09935.
* (2S)-3-Sulfolactaldehyde <=> (S)-3-Sulfolactate. (2S)-3-Sulfolactaldehyde + NADP+ + H2O <=> (S)-3-Sulfolactate + NADPH + H+ (R11678, EC 1.2.1.97). Catalysed by 3-sulfolactaldehyde dehydrogenase: BS614_06795.
* Ammonia <=> L-Glutamine. ATP + L-Glutamate + Ammonia <=> ADP + Orthophosphate + L-Glutamine (R00253, EC 6.3.1.2). Catalysed by glutamine synthetase: BS614_13010, BS614_21435.
* (2R)-O-Phospho-3-sulfolactate <=> (2R)-3-Sulfolactate. (2R)-O-Phospho-3-sulfolactate + H2O <=> (2R)-3-Sulfolactate + Orthophosphate (R05789, EC 3.1.3.71). Catalysed by 2-phosphosulfolactate phosphatase: BS614_23135.
* (2R)-3-Sulfolactate <=> 3-Sulfopyruvate. (2R)-3-Sulfolactate + NAD+ <=> 3-Sulfopyruvate + NADH + H+ (R07136, EC 1.1.1.37). Catalysed by malate dehydrogenase: BS614_13535.
* L-Arginine <=> L-Ornithine + Urea. L-Arginine + H2O <=> L-Ornithine + Urea (R00551, EC 3.5.3.1). Catalysed by arginase: BS614_05075, BS614_18250.
* L-Aspartate 4-semialdehyde <=> L-2,4-Diaminobutanoate. L-Glutamate + L-Aspartate 4-semialdehyde <=> 2-Oxoglutarate + L-2,4-Diaminobutanoate (R06977, EC 2.6.1.76). Catalysed by diaminobutyrate-2-oxoglutarate transaminase: BS614_08670, BS614_29935.
* 3-Oxopropanoate <=> Acetyl-CoA. 3-Oxopropanoate + CoA + NAD+ <=> Acetyl-CoA + CO2 + NADH + H+ (R00705, EC 1.2.1.18, 1.2.1.27). Catalysed by malonate-semialdehyde dehydrogenase (acetylating) / methylmalonate-semialdehyde dehydrogenase: BS614_04945.
* 3-Oxopropanoate <=> Acetyl-CoA. 3-Oxopropanoate + CoA + NADP+ <=> Acetyl-CoA + CO2 + NADPH + H+ (R00706, EC 1.2.1.18). Catalysed by malonate-semialdehyde dehydrogenase (acetylating) / methylmalonate-semialdehyde dehydrogenase: BS614_04945.
* O-Phospho-L-homoserine <=> L-Threonine. O-Phospho-L-homoserine + H2O <=> L-Threonine + Orthophosphate (R01466, EC 4.2.3.1). Catalysed by threonine synthase: BS614_27255.
* L-Xylulose 5-phosphate <=> L-Ribulose 5-phosphate. L-Ribulose 5-phosphate <=> L-Xylulose 5-phosphate (R03244, EC 5.1.3.22). Catalysed by L-ribulose-5-phosphate 3-epimerase: BS614_04615.
* L-Ribulose 5-phosphate <=> D-Xylulose 5-phosphate (R05850, EC 5.1.3.4). Catalysed by L-ribulose-5-phosphate 4-epimerase: araD (BS614_02565).
* Acetoacetate <=> Acetone. Acetoacetate <=> Acetone + CO2 (R01366, EC 4.1.1.4). Catalysed by acetoacetate decarboxylase: BS614_18985.
* 3-Aminopropanal <=> beta-Alanine. 3-Aminopropanal + NAD+ + H2O <=> beta-Alanine + NADH + H+ (R00904, EC 1.2.1.3). Catalysed by aldehyde dehydrogenase (NAD+): BS614_15550, BS614_20450, BS614_21400.
* UDP-N-acetyl-alpha-D-glucosamine <=> UDP-N-acetyl-2-amino-2-deoxy-D-glucuronate. UDP-N-acetyl-alpha-D-glucosamine + 2 NAD+ + H2O <=> UDP-N-acetyl-2-amino-2-deoxy-D-glucuronate + 2 NADH + 2 H+ (R00421, EC 1.1.1.136). Catalysed by UDP-N-acetyl-D-glucosamine dehydrogenase: BS614_11485, BS614_23545.
* Decaprenol phosphate + UDP-N-acetyl-D-glucosamine <=> GlcNAc-pyrophosphoryldecaprenol. UDP-N-acetyl-D-glucosamine + Decaprenol phosphate <=> UMP + GlcNAc-pyrophosphoryldecaprenol (R12075, EC 2.7.8.35). Catalysed by UDP-GlcNAc:undecaprenyl-phosphate/decaprenyl-phosphate GlcNAc-1-phosphate transferase: BS614_00120.
* S-Adenosyl-L-homocysteine <=> L-Homocysteine. S-Adenosyl-L-homocysteine + H2O <=> Adenosine + L-Homocysteine (R00192, EC 3.13.2.1). Catalysed by adenosylhomocysteinase: BS614_24515.
* 1D-myo-Inositol 3-phosphate <=> myo-Inositol. 1D-myo-Inositol 3-phosphate + H2O <=> myo-Inositol + Orthophosphate (R01187, EC 3.1.3.25). Catalysed by myo-inositol-1(or 4)-monophosphatase: BS614_07040, BS614_15785.
* Glycerone <=> Glycerone phosphate. ATP + Glycerone <=> ADP + Glycerone phosphate (R01011, EC 2.7.1.29). Catalysed by triose/dihydroxyacetone kinase / FAD-AMP lyase (cyclizing): BS614_08460.
* N4-Acetylaminobutanal <=> 4-Acetamidobutanoate. N4-Acetylaminobutanal + NAD+ + H2O <=> 4-Acetamidobutanoate + NADH + H+ (R05050, EC 1.2.1.3). Catalysed by aldehyde dehydrogenase (NAD+): BS614_15550, BS614_20450, BS614_21400.
* 1-Acyl-sn-glycerol 3-phosphate <=> Phosphatidate. Phosphatidate + CoA <=> 1-Acyl-sn-glycerol 3-phosphate + Acyl-CoA (R02241, EC 2.3.1.51). Catalysed by 1-acyl-sn-glycerol-3-phosphate acyltransferase: BS614_22660.
* 2,5-Dioxopentanoate <=> 2-Oxoglutarate. 2,5-Dioxopentanoate + NADP+ + H2O <=> 2-Oxoglutarate + NADPH + H+ (R00264, EC 1.2.1.3). Catalysed by aldehyde dehydrogenase (NAD+): BS614_15550, BS614_20450, BS614_21400.
* 1,6-Anhydro-N-acetyl-beta-muramate <=> N-Acetylmuramic acid 6-phosphate. ATP + 1,6-Anhydro-N-acetyl-beta-muramate + H2O <=> ADP + N-Acetylmuramic acid 6-phosphate (R12755, EC 2.7.1.170). Catalysed by anhydro-N-acetylmuramic acid kinase: BS614_05240.
* alpha-D-Glucose 6-phosphate <=> D-Glucose 1-phosphate. D-Glucose 1-phosphate <=> alpha-D-Glucose 6-phosphate (R00959, EC 5.4.2.2). Catalysed by phosphoglucomutase: BS614_00140.
* Pectin <=> Pectate. Pectin + n H2O <=> n Methanol + Pectate (R02362, EC 3.1.1.11). Catalysed by pectinesterase: BS614_01905.
* Dihydrolipoylprotein <=> Enzyme N6-(dihydrolipoyl)lysine. Dihydrolipoylprotein + Lipoyl-carrier protein E2 <=> Glycine cleavage system H + Enzyme N6-(dihydrolipoyl)lysine (R12432, EC 2.3.1.204). Catalysed by lipoyl-[GcvH]:protein N-lipoyltransferase: BS614_06940.
* L-Arogenate <=> L-Phenylalanine. L-Arogenate <=> L-Phenylalanine + H2O + CO2 (R00691, EC 4.2.1.51). Catalysed by prephenate dehydratase: BS614_27245.
* L-Glutamate 5-semialdehyde <=> L-Glutamate. L-Glutamate 5-semialdehyde + NADP+ + H2O <=> L-Glutamate + NADPH + H+ (R13148, EC 1.2.1.88). Catalysed by 1-pyrroline-5-carboxylate dehydrogenase: BS614_09635.
* UDP-N-acetyl-alpha-D-glucosamine <=> UDP-N-acetyl-D-mannosamine (R00420, EC 5.1.3.14). Catalysed by UDP-N-acetylglucosamine 2-epimerase (non-hydrolysing): BS614_00245, BS614_27820.
* Hexadecanoic acid <=> Palmitoyl-CoA. ATP + Hexadecanoic acid + CoA <=> AMP + Palmitoyl-CoA + Diphosphate (R01280, EC 6.2.1.3). Catalysed by long-chain-fatty-acid---CoA ligase: BS614_07630.
